Arginine and proline metabolism in Homo sapiens
Subsystem of blankName (saracardoso/Metabolic_Models), a genome-scale metabolic model of Homo sapiens. It holds 65 reactions and 53 genes.

1. MAR03809, EC 2.1.3.3
   citrulline + H+ + Pi -> carbamoyl-phosphate + ornithine  (mitochondria)
   Genes: OTC
   Evidence: PMID 12788037, 893420
   Rhea 19516, 19513; KEGG R01398; MetaNetX MNXR102137 Closed in the default model.

2. MAR03807, EC 2.6.1.13
   AKG + ornithine <-> glutamate + L-glutamate 5-semialdehyde  (mitochondria)
   Genes: OAT
   Evidence: PMID 11465067, 3816496, 6819292
   KEGG R00667; MetaNetX MNXR102220

3. MAR03806, EC 1.5.1.12
   glutamate + 2 H+ + NADH -> H2O + L-glutamate 5-semialdehyde + NAD+  (mitochondria)
   Genes: ALDH4A1
   Evidence: PMID 1286669, 2211729
   Rhea 30238, 30235; KEGG R00245; MetaNetX MNXR103352 Closed in the default model.

4. MAR03820, EC 1.5.1.12
   1-pyrroline-5-carboxylate + H+ + H2O <-> L-glutamate 5-semialdehyde  (mitochondria)
   Genes: ALDH4A1
   Evidence: PMID 1286669, 2211729, 8621661
   KEGG R03314; MetaNetX MNXR99897

5. MAR03895, EC 2.7.2.11
   ATP + glutamate -> ADP + glutamyl-5-phosphate  (mitochondria)
   Genes: ALDH18A1
   Evidence: PMID 10736367, 8761662
   KEGG R00239; MetaNetX MNXR100277

6. MAR03897, EC 1.2.1.41
   glutamyl-5-phosphate + H+ + NADPH -> L-glutamate 5-semialdehyde + NADP+ + Pi  (mitochondria)
   Genes: ALDH18A1
   Evidence: PMID 10736367, 8761662
   KEGG R03313; MetaNetX MNXR99896

7. MAR08416
   acetyl-CoA + glutamate -> CoA + H+ + N-acetyl-L-glutamate  (mitochondria)
   Genes: NAGS
   Rhea 24293, 24292; KEGG R00259; MetaNetX MNXR95259 Closed in the default model.

8. MAR03816, EC 3.5.3.1
   arginine + H2O -> ornithine + urea  (cytosol)
   Genes: ARG2 or ARG1
   Evidence: PMID 12055339, 3583682, 743206, 9144563
   KEGG R00551; MetaNetX MNXR95945 Closed in the default model.

9. MAR04212, EC 4.1.1.17
   H+ + ornithine -> CO2 + putrescine  (cytosol)
   Genes: ODC1
   Evidence: PMID 10623504, 15670771, 6853503, 8608396
   Rhea 22965, 22964; KEGG R00670; MetaNetX MNXR102209

10. MAR04075, EC 2.5.1.16
   putrescine + S-adenosylmethioninamine -> 5-methylthioadenosine + H+ + spermidine  (cytosol)
   Genes: SRM
   Evidence: PMID 2730590, 3109311
   Rhea 12722, 12721; KEGG R01920; MetaNetX MNXR95860 Closed in the default model.

11. MAR05384, EC 2.4.2.28
   5-methylthioadenosine + Pi -> adenine + methylthioribose-1p  (cytosol)
   Genes: MTAP
   Evidence: PMID 1903946, 415762, 5378381, 7732755
   Rhea 11853, 11852; KEGG R01402; MetaNetX MNXR101745

12. MAR04077, EC 2.5.1.16, 2.5.1.22
   S-adenosylmethioninamine + spermidine -> 5-methylthioadenosine + H+ + spermine  (cytosol)
   Genes: SMS or SRM
   Evidence: PMID 2730590, 3109311
   KEGG R02869; MetaNetX MNXR96042

13. MAR06938, EC 2.3.1.57
   CoA + H+ + N1-acetylspermidine <-> acetyl-CoA + spermidine  (cytosol)
   Genes: SAT1 or SAT2
   Evidence: PMID 10978316
   MetaNetX MNXR104491

14. MAR06940
   CoA + H+ + N8-acetylspermidine <-> acetyl-CoA + spermidine  (cytosol)
   MetaNetX MNXR104492

15. MAR08603, EC 2.3.1.57
   acetyl-CoA + putrescine -> CoA + H+ + N-acetylputrescine  (cytosol)
   Genes: SAT1 or SAT2
   Rhea 25182, 25181; KEGG R01154; MetaNetX MNXR103335

16. MAR08604, EC 1.4.3.4
   H2O + N-acetylputrescine + O2 -> H+ + H2O2 + N4-acetylaminobutanal + NH3  (cytosol)
   Genes: AOC1 or MAOB or AOC3 or AOC2 or MAOA
   KEGG R04025; MetaNetX MNXR95900

17. MAR08605, EC 1.2.1.3
   H2O + N4-acetylaminobutanal + NAD+ -> 4-acetamidobutanoate + 2 H+ + NADH  (cytosol)
   Genes: ALDH3A2 or ALDH2 or ALDH1B1 or ALDH9A1 or ALDH7A1
   KEGG R05050; MetaNetX MNXR101805

18. MAR06965, EC 2.5.1.46
   dehydrospermidine + H+ + NADH <-> NAD+ + spermidine  (cytosol)
   Genes: DHPS
   Evidence: PMID 9188485, 9188485, 9188485, 9188485
   Rhea 19908, 19905; KEGG R07477; MetaNetX MNXR103562

19. MAR08606, EC 1.4.3.22
   H2O + O2 + putrescine -> 4-aminobutanal + H+ + H2O2 + NH3  (cytosol)
   Genes: AOC1 or AOC2
   KEGG R01151; MetaNetX MNXR103334

20. MAR08425, EC 3.5.1.14
   H2O + N-acetylornithine <-> acetate + ornithine  (cytosol)
   Genes: ABHD14A-ACY1 or ACY1
   KEGG R00669; MetaNetX MNXR95377

21. MAR03832, EC 3.5.3.6
   arginine + H2O -> citrulline + H+ + NH3  (cytosol)
   KEGG R00552 Closed in the default model.

22. MAR03956, EC 4.2.1.1
   CO2 + H2O -> H+ + HCO3-  (mitochondria)
   Genes: CA5B or CA5A
   Rhea 10750, 10748; KEGG R10092; MetaNetX MNXR100482

23. MAR04073, EC 4.1.1.50
   H+ + SAM -> CO2 + S-adenosylmethioninamine  (cytosol)
   Genes: AMD1
   Evidence: PMID 1764068
   Rhea 15982, 15981; KEGG R00178; MetaNetX MNXR95455

24. MAR04190, EC 1.14.13.39
   arginine + H+ + NADPH + O2 -> H2O + N-(omega)-hydroxyarginine + NADP+  (cytosol)
   Genes: NOS2 or NOS1 or NOS3
   Evidence: PMID 11125020, 7515853
   KEGG R00558; MetaNetX MNXR102006, MNXR106582 Closed in the default model.

25. MAR03993, EC 1.14.13.39
   2 N-(omega)-hydroxyarginine + NADPH + 2 O2 -> 2 citrulline + H+ + 2 H2O + NADP+ + 2 NO  (cytosol)
   Genes: NOS2 or NOS1 or NOS3
   KEGG R00111; MetaNetX MNXR102007, MNXR106395 Closed in the default model.

26. MAR04191, EC 4.1.1.19
   arginine + H+ -> agmatine + CO2  (mitochondria)
   Genes: AZIN2
   Evidence: PMID 10800966, 14738999
   KEGG R00566; MetaNetX MNXR95940

27. MAR04424, EC 3.5.3.11
   agmatine + H2O -> putrescine + urea  (mitochondria)
   Genes: AGMAT
   Evidence: PMID 11804860, 14648699
   Rhea 13930, 13929; KEGG R01157; MetaNetX MNXR95554 Closed in the default model.

28. MAR04422, EC 4.1.1.17
   H+ + ornithine -> CO2 + putrescine  (extracellular)
   Genes: ODC1
   Evidence: PMID 10623504, 15670771, 6853503, 8608396
   Rhea 22965, 22964; KEGG R00670; MetaNetX MNXR102209

29. MAR04423, EC 1.4.3.10, 1.4.3.6
   H2O + O2 + putrescine -> 4-aminobutanal + H+ + H2O2 + NH3  (extracellular)
   Genes: AOC1 or AOC3 or AOC2
   Evidence: PMID 12072962, 15795708, 17006978, 6403048
   KEGG R01151; MetaNetX MNXR103334 Closed in the default model.

30. MAR04583, EC 2.1.1.2
   creatine + H+ + SAH <-> guanidinoacetate + SAM  (cytosol)
   Genes: GAMT
   Evidence: PMID 11165387, 12969151, 13192118, 15465786, 8547310
   KEGG R01883; MetaNetX MNXR107215, MNXR99917

31. MAR06932, EC 1.4.3.6, 1.4.3.21, 1.4.3.22
   H2O + O2 + spermine -> H+ + H2O2 + NH3 + spermine monoaldehyde  (extracellular)
   Genes: AOC1 or AOC3 or AOC2
   Evidence: PMID 7040832, 10047787
   MetaNetX MNXR103467 Closed in the default model.

32. MAR06935, EC 1.4.3.6, 1.4.3.21, 1.4.3.22
   H2O + O2 + spermine monoaldehyde -> H+ + H2O2 + NH3 + spermine dialdehyde  (extracellular)
   Genes: AOC1 or AOC3 or AOC2
   Evidence: PMID 10047787, 7040832
   MetaNetX MNXR103472 Closed in the default model.

33. MAR06942, EC 1.4.3.6, 1.4.3.21, 1.4.3.22
   H2O + O2 + spermidine -> H+ + H2O2 + NH3 + spermidine monoaldehyde 1  (extracellular)
   Genes: AOC1 or AOC3 or AOC2
   Evidence: PMID 10047787, 7040832
   MetaNetX MNXR103473 Closed in the default model.

34. MAR06948, EC 1.4.3.6, 1.4.3.21, 1.4.3.22
   H2O + O2 + spermidine monoaldehyde 1 -> H+ + H2O2 + NH3 + spermidine dialdehyde  (extracellular)
   Genes: AOC1 or AOC3 or AOC2
   Evidence: PMID 7040832, 10047787
   MetaNetX MNXR103885 Closed in the default model.

35. MAR06945, EC 1.4.3.6, 1.4.3.21, 1.4.3.22
   H2O + O2 + spermidine -> H+ + H2O2 + NH3 + spermidine monoaldehyde 2  (extracellular)
   Genes: AOC1 or AOC3 or AOC2
   Evidence: PMID 7040832, 10047787
   MetaNetX MNXR103468 Closed in the default model.

36. MAR06951, EC 1.4.3.6, 1.4.3.21, 1.4.3.22
   H2O + O2 + spermidine monoaldehyde 2 -> H+ + H2O2 + NH3 + spermidine dialdehyde  (extracellular)
   Genes: AOC1 or AOC3 or AOC2
   Evidence: PMID 10047787, 7040832
   MetaNetX MNXR103469 Closed in the default model.

37. MAR06966, EC 2.5.1.46
   1,3-diaminopropane + 1-pyrroline <-> dehydrospermidine  (cytosol)
   Genes: DHPS
   Evidence: PMID 9188485, 9188485, 9188485, 9188485
   MetaNetX MNXR103563

38. MAR08426, EC 3.5.3.1
   arginine + H2O -> ornithine + urea  (mitochondria)
   Genes: ARG2 or ARG1
   KEGG R00551; MetaNetX MNXR95945

39. MAR08427, EC 2.7.3.2
   ADP + creatine-phosphate + H+ -> ATP + creatine  (mitochondria)
   Genes: CKM or CKMT2 or CKB or CKMT1A or CKMT1B
   MetaNetX MNXR96757 Closed in the default model.

40. MAR08431
   creatine-phosphate -> creatinine + Pi  (cytosol)
   MetaNetX MNXR96917

41. MAR08432, EC 1.5.8.3
   FAD + sarcosine + THF -> 5,10-methylene-THF + FADH2 + glycine  (mitochondria)
   Genes: SARDH
   MetaNetX MNXR104274

42. 2, 3-Diketo-5-Methylthio-1-Phosphopentane Degradation Reaction (MAR00251)
   2,3-diketo-5-methylthiopentyl-1-phosphate + H2O + O2 -> 4-methylthio-2-oxobutanoic acid + formate + 2 H+ + Pi  (cytosol)
   Evidence: PMID 2543672
   MetaNetX MNXR97497 Closed in the default model.

43. MAR08607
   4-methylthio-2-oxobutanoic acid + glutamine + 2 H+ -> glutamate + methionine  (cytosol)
   MetaNetX MNXR105128 Closed in the default model.

44. L-Arginine, NADPH:Oxygen Oxidoreductase (Nitric-Oxide-Forming) (MAR02023), EC 1.14.13.39
   arginine + 2 NADPH + 2 O2 -> citrulline + 2 H2O + 2 NADP+ + NO  (cytosol)
   Genes: NOS2 or NOS1 or NOS3
   Evidence: PMID 11125020, 7515853

45. MAR03819, EC 1.5.1.12
   1-pyrroline-5-carboxylate + H+ + H2O -> L-glutamate 5-semialdehyde  (cytosol)
   Genes: ALDH4A1
   KEGG R03314; MetaNetX MNXR99897 Closed in the default model.

46. MAR03833, EC 1.5.1.2
   1-pyrroline-5-carboxylate + 2 H+ + NADPH -> NADP+ + proline  (cytosol)
   Genes: PYCR3 or PYCR2 or PYCR1 or LEFTY1
   Evidence: PMID 12514185, 2722838, 3768405, 6250440
   KEGG R01251; MetaNetX MNXR102302 Closed in the default model.

47. MAR04776, EC 1.14.11.2
   AKG + O2 + proline -> CO2 + succinate + trans-4-hydroxy-L-proline  (cytosol)
   Genes: P4HA2 or P4HA1 or P4HA3
   KEGG R01252; MetaNetX MNXR103186

48. MAR04778, EC 1.5.1.2
   NAD+ + trans-4-hydroxy-L-proline -> 2 H+ + L-1-pyrroline-3-hydroxy-5-carboxylate + NADH  (cytosol)
   Genes: PYCR3 or PYCR2 or PYCR1 or LEFTY1
   Evidence: PMID 12514185, 3768405, 6250440, 675382
   KEGG R03291; MetaNetX MNXR100698 Closed in the default model.

49. MAR04780, EC 1.5.1.2
   NADP+ + trans-4-hydroxy-L-proline -> 2 H+ + L-1-pyrroline-3-hydroxy-5-carboxylate + NADPH  (cytosol)
   Genes: PYCR3 or PYCR2 or PYCR1 or LEFTY1
   Evidence: PMID 12514185, 3768405, 6250440, 675382
   KEGG R03293; MetaNetX MNXR100699 Closed in the default model.

50. MAR08610, EC 1.5.99.8
   FAD + proline -> 1-pyrroline-5-carboxylate + FADH2 + H+  (cytosol)
   Genes: PRODH2
   KEGG R10507; MetaNetX MNXR103187 Closed in the default model.

51. MAR03835, EC 1.5.1.2
   1-pyrroline-5-carboxylate + 2 H+ + NADH -> NAD+ + proline  (cytosol)
   Genes: PYCR3 or PYCR2 or PYCR1 or LEFTY1
   Evidence: PMID 12376638, 12514185, 16730026, 3768405, 6250440, 9003320
   KEGG R01248; MetaNetX MNXR102303 Closed in the default model.

52. MAR03837, EC 1.5.1.2
   1-pyrroline-5-carboxylate + 2 H+ + NADH -> NAD+ + proline  (mitochondria)
   Genes: PYCR3 or PYCR2 or PYCR1 or LEFTY1
   KEGG R01248; MetaNetX MNXR102303 Closed in the default model.

53. MAR04777, EC 1.14.11.2
   AKG + O2 + proline -> CO2 + succinate + trans-4-hydroxy-L-proline  (mitochondria)
   Genes: P4HA2 or P4HA1 or P4HA3
   KEGG R01252; MetaNetX MNXR103186

54. MAR04779, EC 1.5.1.2
   NAD+ + trans-4-hydroxy-L-proline -> 2 H+ + L-1-pyrroline-3-hydroxy-5-carboxylate + NADH  (mitochondria)
   Genes: PYCR3 or PYCR2 or PYCR1 or LEFTY1
   Evidence: PMID 12514185, 3768405, 6250440, 675382
   KEGG R03291; MetaNetX MNXR100698 Closed in the default model.

55. MAR04784, EC 1.5.1.12
   2 H2O + L-1-pyrroline-3-hydroxy-5-carboxylate + NAD+ -> H+ + L-erythro-4-hydroxyglutamate + NADH  (mitochondria)
   Genes: ALDH4A1
   Evidence: PMID 1286669, 15535970, 2211729
   KEGG R04444; MetaNetX MNXR102616

56. MAR04786, EC 2.6.1.1, 2.6.1.23
   AKG + L-erythro-4-hydroxyglutamate -> 4-hydroxy-2-oxoglutarate + glutamate  (mitochondria)
   Genes: GOT1 or GOT2
   KEGG R05052; MetaNetX MNXR109292

57. MAR04787, EC 4.1.3.16
   4-hydroxy-2-oxoglutarate -> glyoxalate + pyruvate  (mitochondria)
   Genes: HOGA1
   KEGG R00470; MetaNetX MNXR97219

58. MAR08097, EC 1.5.1.12
   2 H+ + L-erythro-4-hydroxyglutamate + NADH -> H2O + L-4-hydroxyglutamate semialdehyde + NAD+  (mitochondria)
   Genes: ALDH4A1
   KEGG R05051; MetaNetX MNXR95015 Closed in the default model.

59. MAR08098, EC 2.6.1.21
   L-erythro-4-hydroxyglutamate + OAA -> 4-hydroxy-2-oxoglutarate + aspartate  (mitochondria)
   Genes: GOT2
   KEGG R05053; MetaNetX MNXR109293, MNXR97910 Closed in the default model.

60. MAR04785, EC 1.5.1.12
   2 H2O + L-1-pyrroline-3-hydroxy-5-carboxylate + NADP+ -> H+ + L-erythro-4-hydroxyglutamate + NADPH  (mitochondria)
   Genes: ALDH4A1
   Evidence: PMID 1286669, 2211729
   KEGG R04445; MetaNetX MNXR105368 Closed in the default model.

61. MAR08096, EC 1.5.1.12
   H+ + H2O + L-1-pyrroline-3-hydroxy-5-carboxylate -> L-4-hydroxyglutamate semialdehyde  (mitochondria)
   Genes: ALDH4A1
   KEGG R04443; MetaNetX MNXR102617 Closed in the default model.

62. MAR04781, EC 1.5.1.2
   NADP+ + trans-4-hydroxy-L-proline -> 2 H+ + L-1-pyrroline-3-hydroxy-5-carboxylate + NADPH  (mitochondria)
   Genes: PYCR3 or PYCR2 or PYCR1 or LEFTY1
   Evidence: PMID 12514185, 3768405, 6250440, 675382
   KEGG R03293; MetaNetX MNXR100699

63. MAR08611, EC 1.5.99.8
   FAD + proline -> 1-pyrroline-5-carboxylate + FADH2 + H+  (mitochondria)
   Genes: PRODH or PRODH2
   KEGG R10507; MetaNetX MNXR103187 Closed in the default model.

64. MAR03838, EC 1.5.99.8
   1-pyrroline-5-carboxylate + H+ + ubiquinol -> proline + ubiquinone  (mitochondria)
   Genes: PRODH or PRODH2
   Evidence: PMID 18506409 Closed in the default model.

65. MAR08609, EC 1.5.1.2
   1-pyrroline-5-carboxylate + 2 H+ + NADPH -> NADP+ + proline  (mitochondria)
   Genes: PYCR3 or PYCR2 or PYCR1 or LEFTY1
   KEGG R01251; MetaNetX MNXR102302

Genes: ALDH4A1, OAT, OTC, ARG2, ARG1, PYCR3, PYCR2, PYCR1, LEFTY1, PRODH, PRODH2, ALDH18A1, CA5B, CA5A, NOS2, NOS1, NOS3, AMD1, SRM, SMS, AZIN2, ODC1, AOC1, AOC3, AOC2, AGMAT, GAMT, P4HA2, P4HA1, P4HA3, GOT1, GOT2, HOGA1, MTAP, SAT1, SAT2, DHPS, NAGS, ABHD14A-ACY1, ACY1, CKM, CKMT2, CKB, CKMT1A, CKMT1B, SARDH, MAOB, MAOA, ALDH3A2, ALDH2, ALDH1B1, ALDH9A1, ALDH7A1